Path2Models BMID000000141920: Lipoic acid metabolism
Organism: Salmonella typhimurium (strain 14028s / SGSC 2262)
6 reactions and 4 genes.
The model assigns no subsystems; reactions are grouped by the KEGG pathway of their KEGG reaction, so a group may be only a fragment of its pathway. Arrows are two-way because the pipeline did not curate directions.

1. R07771, EC 2.7.7.63
   AMP + a [lipoyl-carrier protein] N6-lipoyl-L-lysine <-> lipoyl-AMP(1-) + apoprotein  (intracellular)
   Genes: STM14_5497
   KEGG R07771

2. ATP:lipoate adenylyltransferase, EC 2.7.7.63
   H(+) + lipoate + ATP <-> diphosphate(3-) + lipoyl-AMP(1-)  (intracellular)
   Genes: STM14_5497 or MetaCyc_GH9O_5743_MONOMER
   KEGG R07770

3. lipoyl-[acp]:protein N6-lipoyltransferase, EC 2.3.1.181
   holo-[acyl-carrier protein] + a [lipoyl-carrier protein] N6-lipoyl-L-lysine <-> Lipoyl-[acp] + apoprotein  (intracellular)
   Genes: STM14_0741
   KEGG R07769

4. octanoyl-[acp]:sulfur sulfurtransferase, EC 2.8.1.8
   2 5'-deoxyadenosine + 2 L-methionine zwitterion + Lipoyl-[acp] <-> 2 S-adenosyl-L-methionine + 2 a sulfur acceptor + octanoyl-[acyl-carrier protein]  (intracellular)
   Genes: STM14_0737
   KEGG R07768

5. protein N6-(octanoyl)lysine:sulfur sulfurtransferase, EC 2.8.1.8
   2 5'-deoxyadenosine + 2 L-methionine zwitterion + a [lipoyl-carrier protein] N6-lipoyl-L-lysine <-> 2 S-adenosyl-L-methionine + Protein N6-(octanoyl)lysine + 2 a sulfur acceptor  (intracellular)
   Genes: STM14_0737
   KEGG R07767

6. octanoyl-[acp]:protein N6-octanoyltransferase, EC 2.3.1.181
   apoprotein + octanoyl-[acyl-carrier protein] <-> Protein N6-(octanoyl)lysine + holo-[acyl-carrier protein]  (intracellular)
   Genes: STM14_0741
   KEGG R07766